Pathway: Metabolic pathways - Roseivivax marinus (part 7 of 7)
KEGG pathway rmh01100
Organism: Roseivivax marinus (Prokaryotes > Bacteria > Alphaproteobacteria > Roseivivax)
The steps and any description are KEGG's general ones. This genome's genes are matched to them by orthology.

Further reactions
- myo-Inositol 4-phosphate <=> myo-Inositol. myo-Inositol 4-phosphate + H2O <=> myo-Inositol + Orthophosphate (R01186, EC 3.1.3.25). Catalysed by myo-inositol-1(or 4)-monophosphatase: LVO79_02160, LVO79_14385.
- 4-Aminobutyraldehyde <=> 4-Aminobutanoate. 4-Aminobutyraldehyde + NADP+ + H2O <=> 4-Aminobutanoate + NADPH + H+ (R01986, EC 1.2.1.3). Catalysed by aldehyde dehydrogenase (NAD+): LVO79_09275, LVO79_10250, LVO79_19740.
- 4-Aminobutyraldehyde <=> 4-Aminobutanoate. 4-Aminobutyraldehyde + NAD+ + H2O <=> 4-Aminobutanoate + NADH + H+ (R02549, EC 1.2.1.3). Catalysed by aldehyde dehydrogenase (NAD+): LVO79_09275, LVO79_10250, LVO79_19740.
- Putrescine <=> 4-Aminobutyraldehyde. Putrescine + Pyruvate <=> 4-Aminobutyraldehyde + L-Alanine (R08714, EC 2.6.1.113). Catalysed by putrescine---pyruvate transaminase: LVO79_17630.
- Carboxyspermidine <=> Spermidine. Carboxyspermidine <=> Spermidine + CO2 (R09081, EC 4.1.1.96). Catalysed by carboxynorspermidine decarboxylase: LVO79_11695.
- 3,4-Dihydroxymandelaldehyde <=> 3,4-Dihydroxyphenylethyleneglycol. 3,4-Dihydroxyphenylethyleneglycol + NAD+ <=> 3,4-Dihydroxymandelaldehyde + NADH + H+ (R04880, EC 1.1.1.1). Catalysed by S-(hydroxymethyl)glutathione dehydrogenase / alcohol dehydrogenase: LVO79_15725, LVO79_17290.
- Creatine <=> Sarcosine. Creatine + H2O <=> Sarcosine + Urea (R01566, EC 3.5.3.3). Catalysed by creatinase: LVO79_16335.
- Creatinine <=> Creatine. Creatinine + H2O <=> Creatine (R01884, EC 3.5.2.10). Catalysed by creatinine amidohydrolase: LVO79_19475.
- N-Methylhydantoin <=> N-Carbamoylsarcosine. ATP + N-Methylhydantoin + 2 H2O <=> ADP + Orthophosphate + N-Carbamoylsarcosine (R03187, EC 3.5.2.14). Catalysed by N-methylhydantoinase A: LVO79_05550, LVO79_19430; N-methylhydantoinase B: LVO79_05555, LVO79_19435.
- L-Glutamate 5-semialdehyde <=> L-Glutamate. L-Glutamate 5-semialdehyde + NAD+ + H2O <=> L-Glutamate + NADH + H+ (R00245, EC 1.2.1.88). Catalysed by RHH-type transcriptional regulator, proline utilization regulon repressor / proline dehydrogenase / delta 1-pyrroline-5-carboxylate dehydrogenase: putA.
- 3'-Phosphoadenylyl sulfate <=> Adenylyl sulfate. 3'-Phosphoadenylyl sulfate + H2O <=> Adenylyl sulfate + Orthophosphate (R00508, EC 3.1.3.7). Catalysed by 3'(2'), 5'-bisphosphate nucleotidase: cysQ (LVO79_14700).
- Parapyruvate <=> Pyruvate. Parapyruvate <=> 2 Pyruvate (R00008, EC 4.1.3.17). Catalysed by 4-hydroxy-4-methyl-2-oxoglutarate aldolase: LVO79_19410, LVO79_19495.
- Galactitol <=> D-Tagatose. Galactitol + NAD+ <=> D-Tagatose + NADH + H+ (R02928, EC 1.1.1.16). Catalysed by galactitol 2-dehydrogenase / sorbitol dehydrogenase: LVO79_14550.
- sn-Glycerol 3-phosphate <=> Glycerone phosphate. sn-Glycerol 3-phosphate + NAD+ <=> Glycerone phosphate + NADH + H+ (R00842, EC 1.1.1.94). Catalysed by glycerol-3-phosphate dehydrogenase (NAD(P)+): LVO79_08175.
- sn-Glycerol 3-phosphate <=> Glycerone phosphate. sn-Glycerol 3-phosphate + NADP+ <=> Glycerone phosphate + NADPH + H+ (R00844, EC 1.1.1.94). Catalysed by glycerol-3-phosphate dehydrogenase (NAD(P)+): LVO79_08175.
- sn-Glycerol 3-phosphate <=> Glycerol. ATP + Glycerol <=> ADP + sn-Glycerol 3-phosphate (R00847, EC 2.7.1.30). Catalysed by glycerol kinase: glpK (LVO79_15135).
- sn-Glycerol 3-phosphate <=> Glycerone phosphate. sn-Glycerol 3-phosphate + FAD <=> Glycerone phosphate + FADH2 (R00848, EC 1.1.5.3). Catalysed by glycerol-3-phosphate dehydrogenase: glpD (LVO79_09215), glpD (LVO79_15140).
- sn-Glycerol 3-phosphate <=> 1-Acyl-sn-glycerol 3-phosphate. Acyl phosphate + sn-Glycerol 3-phosphate <=> 1-Acyl-sn-glycerol 3-phosphate + Orthophosphate (R12241, EC 2.3.1.275). Catalysed by acyl phosphate:glycerol-3-phosphate acyltransferase: plsY (LVO79_12550).
- N-Acetyl-D-glucosamine 6-phosphate <=> D-Glucosamine 6-phosphate. N-Acetyl-D-glucosamine 6-phosphate + H2O <=> D-Glucosamine 6-phosphate + Acetate (R02059, EC 3.5.1.25). Catalysed by N-acetylglucosamine-6-phosphate deacetylase: nagA (LVO79_02195).
- CDP-diacylglycerol <=> Phosphatidylglycerophosphate. CDP-diacylglycerol + sn-Glycerol 3-phosphate <=> CMP + Phosphatidylglycerophosphate (R01801, EC 2.7.8.5). Catalysed by CDP-diacylglycerol---glycerol-3-phosphate 3-phosphatidyltransferase: pgsA (LVO79_17645).
- Phosphatidylglycerophosphate <=> Phosphatidylglycerol. Phosphatidylglycerophosphate + H2O <=> Phosphatidylglycerol + Orthophosphate (R02029, EC 3.1.3.27). Catalysed by phosphatidylglycerophosphatase A: LVO79_07880.
- Cardiolipin <=> Phosphatidylglycerol. 2 Phosphatidylglycerol <=> Cardiolipin + Glycerol (R07390, EC 2.7.8.-). Catalysed by cardiolipin synthase A/B: cls (LVO79_20335).
- D-Glucose 6-phosphate <=> D-Glucose. ATP + D-Glucose <=> ADP + D-Glucose 6-phosphate (R00299, EC 2.7.1.2). Catalysed by glucokinase: LVO79_07715.
- D-Glucose 6-phosphate <=> D-Fructose 6-phosphate (R00771, EC 5.3.1.9). Catalysed by glucose-6-phosphate isomerase: pgi.
- D-Ornithine <=> 5-Amino-2-oxopentanoic acid. D-Ornithine + 2-Oxo acid <=> 5-Amino-2-oxopentanoic acid + D-Amino acid (R02459, EC 2.6.1.21). Catalysed by D-alanine transaminase: LVO79_03485.
- Glutathione <=> Cys-Gly. Glutathione + H2O <=> Cys-Gly + L-Glutamate (R00494, EC 3.4.19.13). Catalysed by gamma-glutamyltranspeptidase / glutathione hydrolase: LVO79_04495, ggt (LVO79_11315), LVO79_19895.
- Cys-Gly <=> Glycine + L-Cysteine. Cys-Gly + H2O <=> L-Cysteine + Glycine (R00899, EC 3.4.11.1, 3.4.11.2). Catalysed by leucyl aminopeptidase: LVO79_07690, LVO79_15855; aminopeptidase N: pepN (LVO79_04745).
- Glutathione <=> (5-L-Glutamyl)-L-amino acid. Glutathione + L-Amino acid <=> Cys-Gly + (5-L-Glutamyl)-L-amino acid (R01262, EC 2.3.2.2). Catalysed by gamma-glutamyltranspeptidase / glutathione hydrolase: LVO79_04495, ggt, LVO79_19895.
- Glutathione <=> R-S-Glutathione. RX + Glutathione <=> Halide + R-S-Glutathione (R03522, EC 2.5.1.18). Catalysed by glutathione S-transferase: LVO79_00720, LVO79_03670, LVO79_04115, LVO79_12720.
- R-S-Glutathione <=> R-S-Cysteinylglycine. R-S-Glutathione + H2O <=> R-S-Cysteinylglycine + L-Glutamate (R03916, EC 2.3.2.2). Catalysed by gamma-glutamyltranspeptidase / glutathione hydrolase: LVO79_04495, ggt, LVO79_19895.
- R-S-Cysteinylglycine <=> S-Substituted L-cysteine. R-S-Cysteinylglycine + H2O <=> S-Substituted L-cysteine + Glycine (R04951, EC 3.4.11.1, 3.4.11.2). Catalysed by leucyl aminopeptidase: LVO79_07690, LVO79_15855; aminopeptidase N: pepN.
- Glutathione disulfide <=> Glutathione. 2 Glutathione + NADP+ <=> Glutathione disulfide + NADPH + H+ (R00115, EC 1.8.1.7). Catalysed by glutathione reductase (NADPH): LVO79_11855, LVO79_21875.
- Glutathione <=> 5-Oxoproline + Cys-Gly. Glutathione <=> Cys-Gly + 5-Oxoproline (R11861, EC 4.3.2.7). Catalysed by glutathione-specific gamma-glutamylcyclotransferase: LVO79_12635.
- Glutathione disulfide <=> Glutathione. Hydrogen peroxide + 2 Glutathione <=> Glutathione disulfide + 2 H2O (R00274, EC 1.11.1.9). Catalysed by glutathione peroxidase: LVO79_04960.
- Glutathione disulfide <=> Glutathione. 2 Glutathione + ROOH <=> Glutathione disulfide + H2O + ROH (R12578, EC 1.11.1.27). Catalysed by glutaredoxin/glutathione-dependent peroxiredoxin: LVO79_17950.
- Peptide <=> L-Proline. Peptide + H2O <=> L-Proline + Peptide (R00135, EC 3.4.11.5). Catalysed by proline iminopeptidase: pip (LVO79_15310).
- 4-Carboxy-4-hydroxy-2-oxoadipate <=> Oxaloacetate. 4-Carboxy-4-hydroxy-2-oxoadipate <=> Oxaloacetate + Pyruvate (R00350, EC 4.1.3.17). Catalysed by 4-hydroxy-4-methyl-2-oxoglutarate aldolase: LVO79_19410, LVO79_19495.
- 4-Hydroxy-2-oxoglutarate <=> Glyoxylate. 4-Hydroxy-2-oxoglutarate <=> Pyruvate + Glyoxylate (R00470, EC 4.1.3.42). Catalysed by 2-dehydro-3-deoxyphosphogluconate aldolase / (4S)-4-hydroxy-2-oxoglutarate aldolase: eda.
- L-Asparagine <=> L-Aspartate. L-Asparagine + H2O <=> L-Aspartate + Ammonia (R00485, EC 3.5.1.1). Catalysed by L-asparaginase / beta-aspartyl-peptidase: LVO79_02590.
- ITP <=> IMP. ITP + H2O <=> IMP + Diphosphate (R00720, EC 3.6.1.66). Catalysed by XTP/dITP diphosphohydrolase: rdgB; nucleoside triphosphate diphosphatase: mazG.
- ITP <=> IDP. ATP + IDP <=> ADP + ITP (R00722, EC 2.7.4.6). Catalysed by nucleoside-diphosphate kinase: ndk.
- Ethanol <=> Acetaldehyde. Ethanol + NAD+ <=> Acetaldehyde + NADH + H+ (R00754, EC 1.1.1.1). Catalysed by S-(hydroxymethyl)glutathione dehydrogenase / alcohol dehydrogenase: LVO79_15725, LVO79_17290.
- Mannitol <=> D-Fructose. Mannitol + NAD+ <=> D-Fructose + NADH + H+ (R00868, EC 1.1.1.67). Catalysed by mannitol 2-dehydrogenase: LVO79_14555.
- D-Sorbitol <=> D-Fructose. D-Sorbitol + NAD+ <=> D-Fructose + NADH + H+ (R00875, EC 1.1.1.-). Catalysed by galactitol 2-dehydrogenase / sorbitol dehydrogenase: LVO79_14550.
- D-Ribose <=> D-Ribose 5-phosphate. ATP + D-Ribose <=> ADP + D-Ribose 5-phosphate (R01051, EC 2.7.1.15). Catalysed by ribokinase: LVO79_15600, LVO79_19885.
- ADP-ribose <=> D-Ribose 5-phosphate. ADP-ribose + H2O <=> AMP + D-Ribose 5-phosphate (R01054, EC 3.6.1.13, 3.6.1.-). Catalysed by ADP-ribose diphosphatase: LVO79_04380.
- O-Acetyl-L-homoserine <=> L-Homocysteine. O-Acetyl-L-homoserine + Hydrogen sulfide <=> L-Homocysteine + Acetate (R01287, EC 2.5.1.49). Catalysed by O-acetylhomoserine (thiol)-lyase: LVO79_03185.
- Acyl-[acyl-carrier protein] <=> trans-2,3-Dehydroacyl-[acyl-carrier protein]. Acyl-[acyl-carrier protein] + NADP+ <=> trans-2,3-Dehydroacyl-[acyl-carrier protein] + NADPH + H+ (R01404, EC 1.3.1.10). Catalysed by enoyl-[acyl-carrier protein] reductase I: LVO79_02215, fabI.
- D-Xylonate <=> 2-Dehydro-3-deoxy-D-xylonate. D-Xylonate <=> 2-Dehydro-3-deoxy-D-xylonate + H2O (R02429, EC 4.2.1.82). Catalysed by xylonate dehydratase: LVO79_10585.
- D-Xylose <=> D-Xylulose (R01432, EC 5.3.1.5). Catalysed by xylose isomerase: xylA.
- Cob(I)alamin <=> Cobamide coenzyme. ATP + Cob(I)alamin <=> Triphosphate + Cobamide coenzyme (R01492, EC 2.5.1.17). Catalysed by cob(I)alamin adenosyltransferase: LVO79_12780.
- Deoxycytidine <=> dCMP. dCMP + H2O <=> Deoxycytidine + Orthophosphate (R01664, EC 3.1.3.5, 3.1.3.89). Catalysed by 5'/3'-nucleotidase: surE; 5'-nucleotidase: LVO79_16620; 5'-nucleotidase / UDP-sugar diphosphatase: LVO79_01550.
- Pyridoxal <=> Pyridoxamine. Pyridoxamine + H2O + Oxygen <=> Pyridoxal + Ammonia + Hydrogen peroxide (R01710, EC 1.4.3.5). Catalysed by pyridoxamine 5'-phosphate oxidase: pdxH.
- Pyridoxal <=> Pyridoxine. Pyridoxine + Oxygen <=> Pyridoxal + Hydrogen peroxide (R01711, EC 1.4.3.5). Catalysed by pyridoxamine 5'-phosphate oxidase: pdxH.
- (R)-S-Lactoylglutathione <=> (R)-Lactate. (R)-S-Lactoylglutathione + H2O <=> Glutathione + (R)-Lactate (R01736, EC 3.1.2.6). Catalysed by hydroxyacylglutathione hydrolase: gloB (LVO79_12610).
- 2-Keto-D-gluconic acid <=> D-Gluconic acid. D-Gluconic acid + FAD <=> 2-Keto-D-gluconic acid + FADH2 (R01741, EC 1.1.99.3). Catalysed by gluconate 2-dehydrogenase alpha chain: LVO79_19040; gluconate 2-dehydrogenase gamma chain: LVO79_19045.
- O-Acetyl-L-homoserine <=> L-Homoserine. Acetyl-CoA + L-Homoserine <=> CoA + O-Acetyl-L-homoserine (R01776, EC 2.3.1.31). Catalysed by homoserine O-succinyltransferase/O-acetyltransferase: metA.
- Quinate <=> 3-Dehydroquinate. Quinate + NAD+ <=> 3-Dehydroquinate + NADH + H+ (R01872, EC 1.1.1.24). Catalysed by quinate/shikimate dehydrogenase (NAD+): LVO79_05975.
- D-Glucosamine <=> D-Glucosamine 6-phosphate. ATP + D-Glucosamine <=> ADP + D-Glucosamine 6-phosphate (R01961, EC 2.7.1.8). Catalysed by glucosamine kinase: LVO79_02190.
- O-Acetyl-L-homoserine <=> L-Homocysteine. O-Acetyl-L-homoserine + Thiosulfate + Thioredoxin + H+ <=> L-Homocysteine + Sulfite + Thioredoxin disulfide + Acetate (R02026). Catalysed by cystathionine gamma-synthase: LVO79_08145; O-acetylhomoserine (thiol)-lyase: LVO79_03185.
- Imidazole-4-acetaldehyde <=> Imidazole-4-acetate. Imidazole-4-acetaldehyde + NAD+ + H2O <=> Imidazole-4-acetate + NADH + H+ (R04065, EC 1.2.1.3). Catalysed by aldehyde dehydrogenase (NAD+): LVO79_09275, LVO79_10250, LVO79_19740.
- Nicotinamide-beta-riboside <=> Nicotinamide. Nicotinamide-beta-riboside + Orthophosphate <=> Nicotinamide + alpha-D-Ribose 1-phosphate (R02294, EC 2.4.2.1). Catalysed by purine-nucleoside phosphorylase: deoD.
- Nicotinamide-beta-riboside <=> Nicotinamide D-ribonucleotide. Nicotinamide D-ribonucleotide + H2O <=> Nicotinamide-beta-riboside + Orthophosphate (R02323, EC 3.1.3.5). Catalysed by 5'/3'-nucleotidase: surE; 5'-nucleotidase / UDP-sugar diphosphatase: LVO79_01550.
- Nicotinamide D-ribonucleotide <=> NAD+. NAD+ + H2O <=> AMP + Nicotinamide D-ribonucleotide (R00103, EC 3.6.1.22, 3.6.1.9). Catalysed by NAD+ diphosphatase: nudC; nucleoside triphosphate diphosphatase: mazG.
- Nicotinamide D-ribonucleotide <=> NAD+. ATP + Nicotinamide D-ribonucleotide <=> Diphosphate + NAD+ (R00137, EC 2.7.7.18). Catalysed by nicotinate-nucleotide adenylyltransferase: LVO79_01730.
- Nicotinamide D-ribonucleotide <=> Nicotinate D-ribonucleotide. Nicotinamide D-ribonucleotide + H2O <=> Nicotinate D-ribonucleotide + Ammonia (R02322, EC 3.5.1.42). Catalysed by nicotinamide-nucleotide amidase: LVO79_07875.
- 2,4-Diketo-3-deoxy-L-fuconate <=> (S)-Lactate. 2,4-Diketo-3-deoxy-L-fuconate + H2O <=> (S)-Lactate + Pyruvate (R10691, EC 3.7.1.26). Catalysed by 2,4-didehydro-3-deoxy-L-rhamnonate hydrolase: LVO79_11170.
- Deoxycytidine <=> Deoxyuridine. Deoxycytidine + H2O <=> Deoxyuridine + Ammonia (R02485, EC 3.5.4.5). Catalysed by cytidine deaminase: LVO79_02820.
- Deoxyuridine <=> dUMP. ATP + Deoxyuridine <=> ADP + dUMP (R02099, EC 2.7.1.21). Catalysed by thymidine kinase: LVO79_01925.
- Deoxyuridine <=> dUMP. dUMP + H2O <=> Deoxyuridine + Orthophosphate (R02102, EC 3.1.3.5, 3.1.3.89). Catalysed by 5'/3'-nucleotidase: surE; 5'-nucleotidase: LVO79_16620; 5'-nucleotidase / UDP-sugar diphosphatase: LVO79_01550.
- Deoxyuridine <=> Uracil. Deoxyuridine + Orthophosphate <=> Uracil + 2-Deoxy-D-ribose 1-phosphate (R02484, EC 2.4.2.1). Catalysed by purine-nucleoside phosphorylase: deoD.
- (R)-Lactaldehyde <=> Methylglyoxal. (R)-Lactaldehyde + NAD+ <=> Methylglyoxal + NADH + H+ (R02527, EC 1.1.1.79). Catalysed by glyoxylate/hydroxypyruvate reductase: LVO79_13635, LVO79_19505, LVO79_19720.
- (R)-S-Lactoylglutathione <=> Methylglyoxal. (R)-S-Lactoylglutathione <=> Glutathione + Methylglyoxal (R02530, EC 4.4.1.5). Catalysed by lactoylglutathione lyase: LVO79_02130, LVO79_10730.
- beta-D-Fructose 6-phosphate <=> alpha-D-Glucose 6-phosphate. alpha-D-Glucose 6-phosphate <=> beta-D-Fructose 6-phosphate (R02740, EC 5.3.1.9). Catalysed by glucose-6-phosphate isomerase: pgi.
- 2-Deoxy-D-ribose 1-phosphate <=> 2-Deoxy-D-ribose 5-phosphate (R02749, EC 5.4.2.7). Catalysed by phosphopentomutase: LVO79_02830.
- 2-Deoxy-D-ribose 5-phosphate <=> D-Glyceraldehyde 3-phosphate. 2-Deoxy-D-ribose 5-phosphate <=> D-Glyceraldehyde 3-phosphate + Acetaldehyde (R01066, EC 4.1.2.4). Catalysed by deoxyribose-phosphate aldolase: deoC (LVO79_10255).
- 2-Deoxy-D-ribose 5-phosphate <=> Deoxyribose. 2-Deoxy-D-ribose 5-phosphate + ADP <=> Deoxyribose + ATP (R02750, EC 2.7.1.15, 2.7.1.229). Catalysed by ribokinase: LVO79_15600, LVO79_19885; deoxyribokinase: rbsK (LVO79_10265).
- 3-Oxoacyl-[acyl-carrier protein] <=> (3R)-3-Hydroxyacyl-[acyl-carrier protein]. (3R)-3-Hydroxyacyl-[acyl-carrier protein] + NADP+ <=> 3-Oxoacyl-[acyl-carrier protein] + NADPH + H+ (R02767, EC 1.1.1.100). Catalysed by 3-oxoacyl-[acyl-carrier protein] reductase: LVO79_05080, fabG, LVO79_19575.
- (3R)-3-Hydroxyacyl-[acyl-carrier protein] <=> trans-2,3-Dehydroacyl-[acyl-carrier protein]. (3R)-3-Hydroxyacyl-[acyl-carrier protein] <=> trans-2,3-Dehydroacyl-[acyl-carrier protein] + H2O (R10208, EC 4.2.1.59). Catalysed by 3-hydroxyacyl-[acyl-carrier protein] dehydratase / trans-2-decenoyl-[acyl-carrier protein] isomerase: fabA; 3-hydroxyacyl-[acyl-carrier-protein] dehydratase: fabZ.
- UDP-N-acetylmuramoyl-L-alanine <=> UDP-N-acetylmuramoyl-L-alanyl-D-glutamate. ATP + UDP-N-acetylmuramoyl-L-alanine + D-Glutamate <=> ADP + Orthophosphate + UDP-N-acetylmuramoyl-L-alanyl-D-glutamate (R02783, EC 6.3.2.9). Catalysed by UDP-N-acetylmuramoylalanine--D-glutamate ligase: murD (LVO79_04585).
- UDP-N-acetylmuramoyl-L-alanyl-gamma-D-glutamyl-L-lysine <=> UDPMurNAc(oyl-L-Ala-D-gamma-Glu-L-Lys-D-Ala-D-Ala). ATP + UDP-N-acetylmuramoyl-L-alanyl-gamma-D-glutamyl-L-lysine + D-Alanyl-D-alanine <=> ADP + Orthophosphate + UDPMurNAc(oyl-L-Ala-D-gamma-Glu-L-Lys-D-Ala-D-Ala) (R04573, EC 6.3.2.10). Catalysed by UDP-N-acetylmuramoyl-tripeptide--D-alanyl-D-alanine ligase: murF.
- UDPMurNAc(oyl-L-Ala-D-gamma-Glu-L-Lys-D-Ala-D-Ala) <=> MurAc(oyl-L-Ala-D-gamma-Glu-L-Lys-D-Ala-D-Ala)-diphospho-undecaprenol. UDPMurNAc(oyl-L-Ala-D-gamma-Glu-L-Lys-D-Ala-D-Ala) + di-trans,poly-cis-Undecaprenyl phosphate <=> UMP + MurAc(oyl-L-Ala-D-gamma-Glu-L-Lys-D-Ala-D-Ala)-diphospho-undecaprenol (R05629, EC 2.7.8.13). Catalysed by phospho-N-acetylmuramoyl-pentapeptide-transferase: mraY.
- MurAc(oyl-L-Ala-D-gamma-Glu-L-Lys-D-Ala-D-Ala)-diphospho-undecaprenol <=> Undecaprenyl-diphospho-N-acetylmuramoyl-(N-acetylglucosamine)-L-alanyl-gamma-D-glutamyl-L-lysyl-D-alanyl-D-alanine. MurAc(oyl-L-Ala-D-gamma-Glu-L-Lys-D-Ala-D-Ala)-diphospho-undecaprenol + UDP-N-acetyl-alpha-D-glucosamine <=> Undecaprenyl-diphospho-N-acetylmuramoyl-(N-acetylglucosamine)-L-alanyl-gamma-D-glutamyl-L-lysyl-D-alanyl-D-alanine + UDP (R05662, EC 2.4.1.227). Catalysed by UDP-N-acetylglucosamine--N-acetylmuramyl-(pentapeptide) pyrophosphoryl-undecaprenol N-acetylglucosamine transferase: murG.
- XTP <=> Xanthosine 5'-phosphate. XTP + H2O <=> Xanthosine 5'-phosphate + Diphosphate (R02720, EC 3.6.1.66). Catalysed by XTP/dITP diphosphohydrolase: rdgB.
- Pantetheine <=> Pantetheine 4'-phosphate. ATP + Pantetheine <=> ADP + Pantetheine 4'-phosphate (R02971, EC 2.7.1.33). Catalysed by type III pantothenate kinase: LVO79_04265.
- UDP-N-acetylmuramoyl-L-alanine <=> UDP-N-acetylmuramate. ATP + UDP-N-acetylmuramate + L-Alanine <=> ADP + Orthophosphate + UDP-N-acetylmuramoyl-L-alanine (R03193, EC 6.3.2.8). Catalysed by UDP-N-acetylmuramate--alanine ligase: murC (LVO79_11985).
- O-Acetyl-L-homoserine <=> L-Cystathionine. O-Acetyl-L-homoserine + L-Cysteine <=> L-Cystathionine + Acetate (R03217, EC 2.5.1.48). Catalysed by cystathionine gamma-synthase: LVO79_08145.
- 4-Trimethylammoniobutanal <=> 4-Trimethylammoniobutanoate. 4-Trimethylammoniobutanal + NAD+ + H2O <=> 4-Trimethylammoniobutanoate + NADH + H+ (R03283, EC 1.2.1.3). Catalysed by aldehyde dehydrogenase (NAD+): LVO79_09275, LVO79_10250, LVO79_19740.
- 2-Carboxy-2,5-dihydro-5-oxofuran-2-acetate <=> 3-Carboxy-cis,cis-muconate (R03307, EC 5.5.1.2). Catalysed by 3-carboxy-cis,cis-muconate cycloisomerase: LVO79_11765, pcaB (LVO79_19970).
- 3-Carboxy-cis,cis-muconate <=> 3,4-Dihydroxybenzoate. 3,4-Dihydroxybenzoate + Oxygen <=> 3-Carboxy-cis,cis-muconate (R01631, EC 1.13.11.3). Catalysed by protocatechuate 3,4-dioxygenase, alpha subunit: pcaG (LVO79_19940); protocatechuate 3,4-dioxygenase, beta subunit: pcaH (LVO79_19945).
- 2-Carboxy-2,5-dihydro-5-oxofuran-2-acetate <=> 2-Oxo-2,3-dihydrofuran-5-acetate. 2-Carboxy-2,5-dihydro-5-oxofuran-2-acetate <=> 2-Oxo-2,3-dihydrofuran-5-acetate + CO2 (R03470, EC 4.1.1.44). Catalysed by 4-carboxymuconolactone decarboxylase: LVO79_00055, LVO79_04225, LVO79_05810, pcaC (LVO79_19950).
- 2',3'-Cyclic AMP <=> 3'-AMP. 2',3'-Cyclic AMP + H2O <=> 3'-AMP (R03537, EC 3.1.4.16). Catalysed by 2',3'-cyclic-nucleotide 2'-phosphodiesterase: LVO79_11910.
- 3'-AMP <=> Adenosine. 3'-AMP + H2O <=> Adenosine + Orthophosphate (R01562, EC 3.1.3.6). Catalysed by 5'/3'-nucleotidase: surE.
- 2',3'-Cyclic UMP <=> 3'-UMP. 2',3'-Cyclic UMP + H2O <=> 3'-UMP (R03538, EC 3.1.4.16). Catalysed by 2',3'-cyclic-nucleotide 2'-phosphodiesterase: LVO79_11910.
- 3'-UMP <=> Uridine. 3'-UMP + H2O <=> Uridine + Orthophosphate (R01877, EC 3.1.3.6). Catalysed by 5'/3'-nucleotidase: surE.
- Carbamate <=> Carbamoyl phosphate. ATP + Carbamate <=> ADP + Carbamoyl phosphate (R01395, EC 6.3.5.5). Catalysed by carbamoyl-phosphate synthase large subunit: carB; carbamoyl-phosphate synthase small subunit: carA.
- D-Allose 6-phosphate <=> D-Allulose 6-phosphate (R09030, EC 5.3.1.6). Catalysed by ribose 5-phosphate isomerase B: rpiB.
- L-Selenocysteine <=> L-Alanine + Hydrogen selenide. L-Selenocysteine + Reduced acceptor <=> Hydrogen selenide + L-Alanine + Acceptor (R03599, EC 4.4.1.16). Catalysed by cysteine desulfurase / selenocysteine lyase: LVO79_06980.
- Phylloquinone <=> Phylloquinol. Phylloquinone + NADH + H+ <=> Phylloquinol + NAD+ (R03816, EC 1.6.5.2). Catalysed by NAD(P)H dehydrogenase (quinone): wrbA.
- Glutaminyl-tRNA <=> L-Glutamyl-tRNA(Gln). Glutaminyl-tRNA + L-Glutamate + Orthophosphate + ADP <=> L-Glutamyl-tRNA(Gln) + L-Glutamine + ATP + H2O (R03905, EC 6.3.5.7). Catalysed by aspartyl-tRNA(Asn)/glutamyl-tRNA(Gln) amidotransferase subunit A: gatA (LVO79_09970), LVO79_13190, LVO79_17880, LVO79_19305; aspartyl-tRNA(Asn)/glutamyl-tRNA(Gln) amidotransferase subunit B: gatB (LVO79_04725); aspartyl-tRNA(Asn)/glutamyl-tRNA(Gln) amidotransferase subunit C: gatC (LVO79_09975).
- 2',3'-Cyclic CMP <=> 3'-CMP. 2',3'-Cyclic CMP + H2O <=> 3'-CMP (R03929, EC 3.1.4.16). Catalysed by 2',3'-cyclic-nucleotide 2'-phosphodiesterase: LVO79_11910.
- 3'-CMP <=> Cytidine. 3'-CMP + H2O <=> Cytidine + Orthophosphate (R02370, EC 3.1.3.6). Catalysed by 5'/3'-nucleotidase: surE.
- 3-Hydroxyisovaleryl-CoA <=> 3-Methylcrotonyl-CoA. 3-Hydroxyisovaleryl-CoA <=> 3-Methylcrotonyl-CoA + H2O (R04137, EC 4.2.1.17). Catalysed by 3-hydroxyacyl-CoA dehydrogenase / enoyl-CoA hydratase / 3-hydroxybutyryl-CoA epimerase: LVO79_03660, LVO79_07195, LVO79_19020; 3-hydroxyacyl-CoA dehydrogenase / enoyl-CoA hydratase / 3-hydroxybutyryl-CoA epimerase / enoyl-CoA isomerase: LVO79_07205.
- (2S,3S)-3-Hydroxy-2-methylbutanoyl-CoA <=> 2-Methylacetoacetyl-CoA. (2S,3S)-3-Hydroxy-2-methylbutanoyl-CoA + NAD+ <=> 2-Methylacetoacetyl-CoA + NADH + H+ (R04203, EC 1.1.1.35). Catalysed by 3-hydroxyacyl-CoA dehydrogenase / enoyl-CoA hydratase / 3-hydroxybutyryl-CoA epimerase: LVO79_03660, LVO79_07195, LVO79_19020; 3-hydroxyacyl-CoA dehydrogenase / enoyl-CoA hydratase / 3-hydroxybutyryl-CoA epimerase / enoyl-CoA isomerase: LVO79_07205.
- (2S,3S)-3-Hydroxy-2-methylbutanoyl-CoA <=> 2-Methylbut-2-enoyl-CoA. (2S,3S)-3-Hydroxy-2-methylbutanoyl-CoA <=> 2-Methylbut-2-enoyl-CoA + H2O (R04204, EC 4.2.1.17). Catalysed by 3-hydroxyacyl-CoA dehydrogenase / enoyl-CoA hydratase / 3-hydroxybutyryl-CoA epimerase: LVO79_03660, LVO79_07195, LVO79_19020; 3-hydroxyacyl-CoA dehydrogenase / enoyl-CoA hydratase / 3-hydroxybutyryl-CoA epimerase / enoyl-CoA isomerase: LVO79_07205.
- 2-Methylbut-2-enoyl-CoA <=> (S)-2-Methylbutanoyl-CoA. (S)-2-Methylbutanoyl-CoA + Acceptor <=> 2-Methylbut-2-enoyl-CoA + Reduced acceptor (R03172, EC 1.3.8.7). Catalysed by acyl-CoA dehydrogenase: LVO79_07125, LVO79_18905.
- 2-Pyrone-4,6-dicarboxylate <=> (1E)-4-Oxobut-1-ene-1,2,4-tricarboxylate. 2-Pyrone-4,6-dicarboxylate + H2O <=> (1E)-4-Oxobut-1-ene-1,2,4-tricarboxylate (R04277, EC 3.1.1.57). Catalysed by 2-pyrone-4,6-dicarboxylate lactonase: LVO79_00060.
- (1E)-4-Oxobut-1-ene-1,2,4-tricarboxylate <=> (1E,3E)-4-Hydroxybuta-1,3-diene-1,2,4-tricarboxylate (R07839, EC 5.3.2.8). Catalysed by 4-oxalomesaconate tautomerase: LVO79_19415.
- 4-Carboxy-4-hydroxy-2-oxoadipate <=> (1E)-4-Oxobut-1-ene-1,2,4-tricarboxylate. 4-Carboxy-4-hydroxy-2-oxoadipate <=> (1E)-4-Oxobut-1-ene-1,2,4-tricarboxylate + H2O (R04478, EC 4.2.1.83). Catalysed by 4-oxalomesaconate hydratase: LVO79_19405.
- 3-(3-Hydroxyphenyl)propanoic acid <=> 3-(2,3-Dihydroxyphenyl)propanoate. 3-(3-Hydroxyphenyl)propanoic acid + Oxygen + NADH + H+ <=> 3-(2,3-Dihydroxyphenyl)propanoate + H2O + NAD+ (R06786, EC 1.14.13.127). Catalysed by 3-(3-hydroxy-phenyl)propionate hydroxylase: LVO79_11410.
- Phenylpropanoate <=> cis-3-(Carboxy-ethyl)-3,5-cyclo-hexadiene-1,2-diol. Phenylpropanoate + Oxygen + NADH + H+ <=> cis-3-(Carboxy-ethyl)-3,5-cyclo-hexadiene-1,2-diol + NAD+ (R06782, EC 1.14.12.19). Catalysed by 3-phenylpropionate/trans-cinnamate dioxygenase ferredoxin reductase component: LVO79_02540, LVO79_17945.
- 5-Hydroxyindoleacetaldehyde <=> 5-Hydroxyindoleacetate. 5-Hydroxyindoleacetaldehyde + NAD+ + H2O <=> 5-Hydroxyindoleacetate + H+ + NADH (R04903, EC 1.2.1.3). Catalysed by aldehyde dehydrogenase (NAD+): LVO79_09275, LVO79_10250, LVO79_19740.
- L-Selenocysteine <=> L-Selenocystathionine. O-Phosphorylhomoserine + L-Selenocysteine <=> L-Selenocystathionine + Orthophosphate (R04944, EC 2.5.1.48). Catalysed by cystathionine gamma-synthase: LVO79_08145.
- L-Selenocystathionine <=> Selenohomocysteine. L-Selenocystathionine + H2O <=> Selenohomocysteine + Ammonia + Pyruvate (R04941, EC 4.4.1.13). Catalysed by cysteine-S-conjugate beta-lyase: LVO79_17755.
- L-Selenomethionine <=> Selenomethionyl-tRNA(Met). ATP + L-Selenomethionine + tRNA(Met) <=> AMP + Diphosphate + Selenomethionyl-tRNA(Met) (R04773, EC 6.1.1.10). Catalysed by methionyl-tRNA synthetase: metG (LVO79_01450).
- L-Selenocysteine <=> L-Selenocystathionine. O-Succinyl-L-homoserine + L-Selenocysteine <=> L-Selenocystathionine + Succinate (R04946, EC 2.5.1.48). Catalysed by cystathionine gamma-synthase: LVO79_08145.
- 2',3'-Cyclic GMP <=> Guanosine 3'-phosphate. 2',3'-Cyclic GMP + H2O <=> Guanosine 3'-phosphate (R05135, EC 3.1.4.16). Catalysed by 2',3'-cyclic-nucleotide 2'-phosphodiesterase: LVO79_11910.
- Guanosine 3'-phosphate <=> Guanosine. Guanosine 3'-phosphate + H2O <=> Guanosine + Orthophosphate (R02148, EC 3.1.3.6). Catalysed by 5'/3'-nucleotidase: surE.
- trans-3-Chloroacrylic acid <=> trans-3-Chloroallyl aldehyde. trans-3-Chloroallyl aldehyde + H2O <=> trans-3-Chloroacrylic acid + 2 H+ (R05237, EC 1.2.1.3). Catalysed by aldehyde dehydrogenase (NAD+): LVO79_09275, LVO79_10250, LVO79_19740.
- trans-3-Chloroallyl aldehyde <=> trans-3-Chloro-2-propene-1-ol. trans-3-Chloro-2-propene-1-ol + NAD+ <=> trans-3-Chloroallyl aldehyde + NADH + H+ (R05233, EC 1.1.1.1). Catalysed by S-(hydroxymethyl)glutathione dehydrogenase / alcohol dehydrogenase: LVO79_15725, LVO79_17290.
- cis-3-Chloroacrylic acid <=> cis-3-Chloroallyl aldehyde. cis-3-Chloroallyl aldehyde + H2O <=> cis-3-Chloroacrylic acid + 2 H+ (R05238, EC 1.2.1.3). Catalysed by aldehyde dehydrogenase (NAD+): LVO79_09275, LVO79_10250, LVO79_19740.
- cis-3-Chloroallyl aldehyde <=> cis-3-Chloro-2-propene-1-ol. cis-3-Chloro-2-propene-1-ol + NAD+ <=> cis-3-Chloroallyl aldehyde + NADH + H+ (R05234, EC 1.1.1.1). Catalysed by S-(hydroxymethyl)glutathione dehydrogenase / alcohol dehydrogenase: LVO79_15725, LVO79_17290.
- Chloroacetic acid <=> Chloroacetaldehyde. Chloroacetaldehyde + NAD+ + H2O <=> Chloroacetic acid + NADH + H+ (R05286, EC 1.2.1.3). Catalysed by aldehyde dehydrogenase (NAD+): LVO79_09275, LVO79_10250, LVO79_19740.
- Chloroacetic acid <=> Glycolate. Chloroacetic acid + H2O <=> Glycolate + Hydrochloric acid (R05287, EC 3.8.1.2). Catalysed by 2-haloacid dehalogenase: LVO79_03720.
- 4-Chlorocatechol <=> 5-Chloro-2-hydroxymuconic semialdehyde. 4-Chlorocatechol + Oxygen <=> 5-Chloro-2-hydroxymuconic semialdehyde (R05406, EC 1.13.11.2). Catalysed by catechol 2,3-dioxygenase: LVO79_12860.
- L-Allothreonine <=> Glycine. L-Allothreonine <=> Glycine + Acetaldehyde (R06171, EC 4.1.2.48). Catalysed by threonine aldolase: LVO79_14240.
- Chlorophyll b <=> Chlorophyllide b. Chlorophyllide b + Phytyl diphosphate <=> Chlorophyll b + Diphosphate (R09067, EC 2.5.1.62). Catalysed by chlorophyll/bacteriochlorophyll a synthase: chlG.
- 1D-chiro-Inositol <=> 1-Keto-D-chiro-inositol. 1D-chiro-Inositol + NAD+ <=> 1-Keto-D-chiro-inositol + NADH + H+ (R09951, EC 1.1.1.369). Catalysed by myo-inositol 2-dehydrogenase / D-chiro-inositol 1-dehydrogenase: LVO79_11510.
- (S)-2-Aminobutanoate <=> 2-Oxobutanoate. (S)-2-Aminobutanoate + 2-Oxoglutarate <=> 2-Oxobutanoate + L-Glutamate (R10991, EC 2.6.1.42). Catalysed by branched-chain amino acid aminotransferase: LVO79_12865, LVO79_14885, LVO79_15180.
- (S)-2-Aminobutanoate <=> gamma-L-Glutamyl-L-2-aminobutyrate. ATP + L-Glutamate + (S)-2-Aminobutanoate <=> ADP + Orthophosphate + gamma-L-Glutamyl-L-2-aminobutyrate (R10993, EC 6.3.2.2). Catalysed by glutamate---cysteine ligase: LVO79_00955.
- gamma-L-Glutamyl-L-2-aminobutyrate <=> Ophthalmate. ATP + gamma-L-Glutamyl-L-2-aminobutyrate + Glycine <=> ADP + Orthophosphate + Ophthalmate (R10994, EC 6.3.2.3). Catalysed by glutathione synthase: gshB.
- Oxamate <=> Oxalate. Oxamate + H2O <=> Oxalate + Ammonia (R11617, EC 3.5.1.126). Catalysed by oxamate amidohydrolase: LVO79_09695.
- H. pylori KDO2-lipid IVA <=> Stearoyl-KDO2-lipid IVA. Octadecanoyl-[acyl-carrier protein] + H. pylori KDO2-lipid IVA <=> Stearoyl-KDO2-lipid IVA + Acyl-carrier protein (R12193, EC 2.3.1.-). Catalysed by Kdo2-lipid IVA lauroyltransferase/acyltransferase: LVO79_07460.
- Acyl-[acyl-carrier protein] <=> Acyl phosphate. Acyl-[acyl-carrier protein] + Orthophosphate <=> Acyl phosphate + Acyl-carrier protein (R12240, EC 2.3.1.274). Catalysed by phosphate acyltransferase: plsX (LVO79_08290).
- Acyl-[acyl-carrier protein] + Malonyl-[acyl-carrier protein] <=> 3-Oxoacyl-[acyl-carrier protein] + CO2 + Acyl-carrier protein (R02768, EC 2.3.1.179, 2.3.1.41). Catalysed by 3-oxoacyl-[acyl-carrier-protein] synthase I: fabB; 3-oxoacyl-[acyl-carrier-protein] synthase II: fabF.

Other genes on the map
- ccoN (LVO79_16265): cytochrome-c oxidase, cbb3-type subunit I [K00404; EC 7.1.1.9]
- ccoO (LVO79_16260): cytochrome-c oxidase, cbb3-type subunit II [K00405]
- ccoP (LVO79_16250): cytochrome-c oxidase, cbb3-type subunit III [K00406]
- LVO79_16255: CcoQ/FixQ family Cbb3-type cytochrome c oxidase assembly chaperone [K00407]
- petA (LVO79_12970): ubiquinol-cytochrome c reductase iron-sulfur subunit [K00411; EC 7.1.1.8]
- petA (LVO79_18570): ubiquinol-cytochrome c reductase iron-sulfur subunit [K00411; EC 7.1.1.8]
- petB (LVO79_12975): cytochrome b [K00412]
- LVO79_12980: cytochrome c1 [K00413]
- LVO79_14320: F0F1 ATP synthase subunit A [K02108]
- LVO79_14305: F0F1 ATP synthase subunit B [K02109]
- LVO79_14310: F0F1 ATP synthase subunit B' [K02109]
- LVO79_14315: F0F1 ATP synthase subunit C [K02110]
- atpA (LVO79_12595): F0F1 ATP synthase subunit alpha [K02111; EC 7.1.2.2, 7.2.2.1]
- atpD (LVO79_12585): F0F1 ATP synthase subunit beta [K02112; EC 7.1.2.2, 7.2.2.1]
- LVO79_12600: F0F1 ATP synthase subunit delta [K02113]
- LVO79_12580: F0F1 ATP synthase subunit epsilon [K02114]
- LVO79_12590: F0F1 ATP synthase subunit gamma [K02115]
- LVO79_12310: cytochrome c oxidase assembly protein [K02258]
- ctaD (LVO79_10085): cytochrome c oxidase subunit I [K02274; EC 7.1.1.9]
- coxB (LVO79_09075): cytochrome c oxidase subunit II [K02275; EC 7.1.1.9]
- coxB (LVO79_12295): cytochrome c oxidase subunit II [K02275; EC 7.1.1.9]
- LVO79_12315: cytochrome c oxidase subunit 3 [K02276; EC 7.1.1.9]
- LVO79_00440: cytochrome c oxidase subunit 3 [K02299]
- cyoD (LVO79_00435): cytochrome o ubiquinol oxidase subunit IV [K02300]
- LVO79_11280: 2Fe-2S iron-sulfur cluster-binding protein [K02639]
- LVO79_04565: penicillin-binding protein 2 [K03587; EC 3.4.16.4]
- mtgA (LVO79_00715): monofunctional biosynthetic peptidoglycan transglycosylase [K03814; EC 2.4.99.28]
- LVO79_11685: NAD(P)/FAD-dependent oxidoreductase [K03885; EC 1.6.5.9]
- LVO79_06645: penicillin-binding protein 1A [K05366; EC 2.4.99.28, 3.4.16.4]
- mrdA (LVO79_13625): penicillin-binding protein 2 [K05515; EC 3.4.16.4]
- LVO79_09600: D-alanyl-D-alanine carboxypeptidase [K07258; EC 3.4.16.4]
- dacB (LVO79_01735): D-alanyl-D-alanine carboxypeptidase/D-alanyl-D-alanine-endopeptidase [K07259; EC 3.4.16.4, 3.4.21.-]
- LVO79_11645: c-type cytochrome [K08738]
- LVO79_14155: cytochrome c family protein [K08738]
- LVO79_17300: cytochrome c family protein [K08738]
- ctaD (LVO79_09080): cytochrome c oxidase subunit I [K15408; EC 7.1.1.9]
- LVO79_00175: LLM class flavin-dependent oxidoreductase [K26058; EC 1.14.14.181]
- LVO79_02520: alpha-hydroxy-acid oxidizing protein [K29125; EC 1.1.5.15]
- LVO79_11715: alpha-hydroxy-acid oxidizing protein [K29125; EC 1.1.5.15]

Modules complete in this genome
- Valine/isoleucine biosynthesis, pyruvate => valine / 2-oxobutanoate => isoleucine (M00019)
- Serine biosynthesis, glycerate-3P => serine (M00020)
- Cysteine biosynthesis, serine => cysteine (M00021)
- Shikimate pathway, phosphoenolpyruvate + erythrose-4P => chorismate (M00022)
- Tryptophan biosynthesis, chorismate => tryptophan (M00023)
- Phenylalanine biosynthesis, chorismate => phenylpyruvate => phenylalanine (M00024)
- C10-C20 isoprenoid biosynthesis, bacteria (M00364)
- Ornithine biosynthesis, glutamate => ornithine (M00028)
- Pyrimidine degradation, uracil => beta-alanine, thymine => 3-aminoisobutanoate (M00046)
- De novo purine biosynthesis, PRPP + glutamine => IMP (M00048)
- Adenine ribonucleotide biosynthesis, IMP => ADP,ATP (M00049)
- Guanine ribonucleotide biosynthesis, IMP => GDP,GTP (M00050)
- Pyrimidine ribonucleotide biosynthesis, UMP => UDP/UTP,CDP/CTP (M00052)
- Cytochrome c oxidase, cbb3-type (M00156)
- Polyamine biosynthesis, arginine => ornithine => putrescine (M00134)
- Ectoine biosynthesis, aspartate => ectoine (M00033)
- Deoxyribonucleotide biosynthesis, ADP/GDP/CDP/UDP => dATP/dGTP/dCTP/dUTP (M00053)
- Tyrosine biosynthesis, chorismate => arogenate => tyrosine (M00040)
- beta-Oxidation, acyl-CoA synthesis (M00086)
- Succinate dehydrogenase, prokaryotes (M00149)
- Citrate cycle, first carbon oxidation, oxaloacetate => 2-oxoglutarate (M00010)
- Citrate cycle, second carbon oxidation, 2-oxoglutarate => oxaloacetate (M00011)
- Glycolysis, core module involving three-carbon compounds (M00002)
- Gluconeogenesis, oxaloacetate => fructose-6P (M00003)
- PRPP biosynthesis, ribose-5P => PRPP (M00005)
- Glutathione biosynthesis, glutamate => glutathione (M00118)
- Pentose phosphate pathway, non-oxidative phase, fructose-6P => ribose-5P (M00007)
- Entner-Doudoroff pathway, glucose-6P => glyceraldehyde-3P + pyruvate (M00008)
- Citrate cycle (TCA cycle, Krebs cycle) (M00009)
- Proline biosynthesis, glutamate => proline (M00015)
- Lysine biosynthesis, succinyl-DAP pathway, aspartate => lysine (M00016)
- Coenzyme A biosynthesis, pantothenate => CoA (M00120)
- Ethylmalonyl pathway (M00373)
- C5 isoprenoid biosynthesis, non-mevalonate pathway (M00096)
- Lycopene biosynthesis, geranylgeranyl-PP => lycopene (M00097)
- Propanoyl-CoA metabolism, propanoyl-CoA => succinyl-CoA (M00741)
- Cytochrome bc1 complex respiratory unit (M00151)
- Cytochrome c oxidase, prokaryotes (M00155)
- UDP-Glc biosynthesis, Glc => UDP-Glc (M00549)
- Betaine biosynthesis, choline => betaine (M00555)
- Assimilatory nitrate reduction, nitrate => ammonia (M00531)
- Sulfur oxidation, SOX system, thiosulfate => sulfate (M00595)
- Isoleucine biosynthesis, threonine => 2-oxobutanoate => isoleucine (M00570)
- F-type ATPase, prokaryotes and chloroplasts (M00157)
- Leucine biosynthesis, 2-oxoisovalerate => 2-oxoisocaproate (M00432)
- Fatty acid biosynthesis, initiation (M00082)
- Fatty acid biosynthesis, elongation (M00083)
- Pyruvate oxidation, pyruvate => acetyl-CoA (M00307)
- Phthalate degradation, phthalate => protocatechuate (M00623)
- beta-Oxidation (M00087)
- Phosphatidylcholine (PC) biosynthesis, PE => PC (M00091)
- Phosphatidylethanolamine (PE) biosynthesis, PA => PS => PE (M00093)
- CAM (Crassulacean acid metabolism), light (M00169)
- Arginine biosynthesis, ornithine => arginine (M00844)
- dTDP-L-Rha biosynthesis, Glc-1P => dTDP-L-Rha (M00793)
- Glycogen biosynthesis, glucose-1P => glycogen/starch (M00854)
- Lipoic acid biosynthesis, plants and bacteria, octanoyl-ACP => dihydrolipoyl-E2/H (M00881)
- Molybdenum cofactor biosynthesis, GTP => molybdenum cofactor (M00880)
- Pyrimidine deoxyribonucleotide biosynthesis, UDP => dTTP (M00938)
- Proline degradation, proline => glutamate (M00970)
- Guanine ribonucleotide degradation, GMP => Urate (M00959)
- UDP-GlcNAc biosynthesis, prokaryotes, Fru-6P => UDP-GlcNAc (M00909)
- Adenine ribonucleotide degradation, AMP => Urate (M00958)
- Thiamine salvage pathway, HMP/HET => TMP (M00899)
- UDP-MurNAc biosynthesis, Fru-6P => UDP-MurNAc (M00995)
- Spirilloxanthin biosynthesis, bacteria, lycopene => spirilloxanthin (M01039)
- UDP-GlcA/GalA biosynthesis, UDP-Glc => UDP-GlcA => UDP-GalA (M00999)
- Sulfoquinovose degradation, sulfoquinovose => glucose (M01051)
- GDP-Man biosynthesis, Fru-6P => GDP-Man (M01000)
